A KEGG organism pathway
Organism: Methanosarcina barkeri Fusaro (Prokaryotes > Archaea > Methanobacteriota > Methanosarcina)
Derived from the reference map by orthology, which does not show that the pathway is active here.

[Reaction sequence 1]
(1) D-Fructose 6-phosphate => D-Glucosamine 6-phosphate. L-Glutamine + D-Fructose 6-phosphate <=> L-Glutamate + D-Glucosamine 6-phosphate (R00768, EC 2.6.1.16). Catalysed by glutamine---fructose-6-phosphate transaminase (isomerizing): Mbar_A2022.
(2) D-Glucosamine 6-phosphate <=> alpha-D-Glucosamine 1-phosphate. alpha-D-Glucosamine 1-phosphate <=> D-Glucosamine 6-phosphate (R02060, EC 5.4.2.10). Catalysed by phosphoglucosamine mutase: Mbar_A2021.
(3) alpha-D-Glucosamine 1-phosphate => N-Acetyl-alpha-D-glucosamine 1-phosphate. Acetyl-CoA + alpha-D-Glucosamine 1-phosphate <=> CoA + N-Acetyl-alpha-D-glucosamine 1-phosphate (R05332, EC 2.3.1.157). Catalysed by UDP-N-acetylglucosamine diphosphorylase / glucose-1-phosphate thymidylyltransferase / UDP-N-acetylgalactosamine diphosphorylase / glucosamine-1-phosphate N-acetyltransferase / galactosamine-1-phosphate N-acetyltransferase: Mbar_A2020.
(4) N-Acetyl-alpha-D-glucosamine 1-phosphate => UDP-N-acetyl-alpha-D-glucosamine. UTP + N-Acetyl-alpha-D-glucosamine 1-phosphate <=> Diphosphate + UDP-N-acetyl-alpha-D-glucosamine (R00416, EC 2.7.7.23). Catalysed by UDP-N-acetylglucosamine diphosphorylase / glucose-1-phosphate thymidylyltransferase / UDP-N-acetylgalactosamine diphosphorylase / glucosamine-1-phosphate N-acetyltransferase / galactosamine-1-phosphate N-acetyltransferase: Mbar_A2020.

[Reaction sequence 2]
(1) D-Fructose 6-phosphate <=> D-Mannose 6-phosphate. D-Mannose 6-phosphate <=> D-Fructose 6-phosphate (R00772, EC 5.3.1.8). Catalysed by mannose-1-phosphate guanylyltransferase / mannose-6-phosphate isomerase: Mbar_A0229.
(2) D-Mannose 6-phosphate <=> D-Mannose 1-phosphate (R01818, EC 5.4.2.8). Catalysed by phosphomannomutase / phosphoglucomutase: Mbar_A0721, Mbar_A2225.
(3) D-Mannose 1-phosphate <=> GDP-mannose. GTP + D-Mannose 1-phosphate <=> Diphosphate + GDP-mannose (R00885, EC 2.7.7.13). Catalysed by mannose-1-phosphate guanylyltransferase: Mbar_A1937; mannose-1-phosphate guanylyltransferase / mannose-6-phosphate isomerase: Mbar_A0229.

[Reaction sequence 3]
(1) D-Fructose 6-phosphate => D-Glucosamine 6-phosphate. Reaction R00768 (Mbar_A2022), as in step 1 of reaction sequence 1.
(2) D-Glucosamine 6-phosphate <=> alpha-D-Glucosamine 1-phosphate. Reaction R02060 (Mbar_A2021), as in step 2 of reaction sequence 1.
(3) alpha-D-Glucosamine 1-phosphate => N-Acetyl-alpha-D-glucosamine 1-phosphate. Reaction R05332 (Mbar_A2020), as in step 3 of reaction sequence 1.
(4) N-Acetyl-alpha-D-glucosamine 1-phosphate => UDP-N-acetyl-alpha-D-glucosamine. Reaction R00416 (Mbar_A2020), as in step 4 of reaction sequence 1.
(5) UDP-N-acetyl-alpha-D-glucosamine => UDP-N-acetyl-3-(1-carboxyvinyl)-D-glucosamine. Phosphoenolpyruvate + UDP-N-acetyl-alpha-D-glucosamine <=> UDP-N-acetyl-3-(1-carboxyvinyl)-D-glucosamine + Orthophosphate (R00660, EC 2.5.1.7). Catalysed by UDP-N-acetylglucosamine 1-carboxyvinyltransferase: Mbar_A0022.
(6) UDP-N-acetyl-3-(1-carboxyvinyl)-D-glucosamine => UDP-N-acetylmuramate. UDP-N-acetylmuramate + NAD+ <=> UDP-N-acetyl-3-(1-carboxyvinyl)-D-glucosamine + NADH + H+ (R03191, EC 1.3.1.98). Catalysed by UDP-N-acetylmuramate dehydrogenase: Mbar_A0023. Alternatively: UDP-N-acetylmuramate + NADP+ <=> UDP-N-acetyl-3-(1-carboxyvinyl)-D-glucosamine + NADPH + H+ (R03192, EC 1.3.1.98). Catalysed by UDP-N-acetylmuramate dehydrogenase: Mbar_A0023.

[Reaction sequence 4 (genes listed for only part of it)]
(1) D-Fructose 6-phosphate => D-Glucosamine 6-phosphate. Reaction R00768 (Mbar_A2022), as in step 1 of reaction sequence 1.
(2) D-Glucosamine 6-phosphate <=> D-Galactosamine 6-phosphate. Reaction R12220. No gene is listed for this step.
(3) D-Galactosamine 6-phosphate <=> alpha-D-Galactosamine 1-phosphate. Reaction R12221. No gene is listed for this step.
(4) alpha-D-Galactosamine 1-phosphate => N-Acetyl-alpha-D-galactosamine 1-phosphate. Acetyl-CoA + alpha-D-Galactosamine 1-phosphate <=> CoA + N-Acetyl-alpha-D-galactosamine 1-phosphate (R12242, EC 2.3.1.276). Catalysed by UDP-N-acetylglucosamine diphosphorylase / glucose-1-phosphate thymidylyltransferase / UDP-N-acetylgalactosamine diphosphorylase / glucosamine-1-phosphate N-acetyltransferase / galactosamine-1-phosphate N-acetyltransferase: Mbar_A2020.
(5) N-Acetyl-alpha-D-galactosamine 1-phosphate <=> UDP-N-acetyl-D-galactosamine. UTP + N-Acetyl-alpha-D-galactosamine 1-phosphate <=> Diphosphate + UDP-N-acetyl-D-galactosamine (R10183, EC 2.7.7.83). Catalysed by UDP-N-acetylglucosamine diphosphorylase / glucose-1-phosphate thymidylyltransferase / UDP-N-acetylgalactosamine diphosphorylase / glucosamine-1-phosphate N-acetyltransferase / galactosamine-1-phosphate N-acetyltransferase: Mbar_A2020.

[Reaction sequence 5 (genes listed for only part of it)]
(1) alpha-D-Glucose => alpha-D-Glucose 6-phosphate. Reaction R01786 or R02189. No gene is listed for this step.
(2) alpha-D-Glucose 6-phosphate <=> D-Glucose 1-phosphate. D-Glucose 1-phosphate <=> alpha-D-Glucose 6-phosphate (R00959, EC 5.4.2.2). Catalysed by phosphomannomutase / phosphoglucomutase: Mbar_A0721, Mbar_A2225.
(3) D-Glucose 1-phosphate <=> UDP-glucose. UTP + D-Glucose 1-phosphate <=> Diphosphate + UDP-glucose (R00289, EC 2.7.7.9). Catalysed by UTP--glucose-1-phosphate uridylyltransferase: Mbar_A1121, Mbar_A2905.

[Further reactions]
- UDP-glucose => UDP-glucuronate. UDP-glucose + H2O + 2 NAD+ <=> UDP-glucuronate + 2 NADH + 2 H+ (R00286, EC 1.1.1.22). Catalysed by UDPglucose 6-dehydrogenase: Mbar_A1120.
- alpha-D-Galactose 1-phosphate <=> UDP-alpha-D-galactose. UDP-glucose + alpha-D-Galactose 1-phosphate <=> D-Glucose 1-phosphate + UDP-alpha-D-galactose (R00955, EC 2.7.7.12). Catalysed by UDPglucose--hexose-1-phosphate uridylyltransferase: Mbar_A0295.
- UDP-glucose <=> UDP-alpha-D-galactose (R00291, EC 5.1.3.2). Catalysed by UDP-glucose 4-epimerase: Mbar_A0036, Mbar_A1122.
- UDP-N-acetyl-alpha-D-glucosamine <=> UDP-N-acetyl-D-galactosamine (R00418, EC 5.1.3.7). Catalysed by UDP-N-acetylglucosamine/UDP-N-acetyl-alpha-D-glucosaminouronate 4-epimerase: Mbar_A0021.
- alpha-D-Glucose 6-phosphate <=> beta-D-Fructose 6-phosphate (R02740, EC 5.3.1.9). Catalysed by glucose-6-phosphate isomerase, archaeal: Mbar_A1750.
- alpha-D-Glucose 6-phosphate <=> D-Fructose 6-phosphate (R13199, EC 5.3.1.9). Catalysed by glucose-6-phosphate isomerase, archaeal: Mbar_A1750.
- D-Glucose 1-phosphate => dTDP-glucose. dTTP + D-Glucose 1-phosphate <=> Diphosphate + dTDP-glucose (R02328, EC 2.7.7.24). Catalysed by glucose-1-phosphate thymidylyltransferase: Mbar_A0233, Mbar_A2023; UDP-N-acetylglucosamine diphosphorylase / glucose-1-phosphate thymidylyltransferase / UDP-N-acetylgalactosamine diphosphorylase / glucosamine-1-phosphate N-acetyltransferase / galactosamine-1-phosphate N-acetyltransferase: Mbar_A2020.
- D-Fructose => D-Fructose 6-phosphate. ATP + D-Fructose <=> ADP + D-Fructose 6-phosphate (R00760, EC 2.7.1.4). Catalysed by fructokinase: Mbar_A2838.

Name of this pathway: Amino sugar and nucleotide sugar metabolism - Methanosarcina barkeri Fusaro
KEGG pathway mba00520
Class: Metabolism > Glycan biosynthesis and metabolism

[Modules complete in this genome]
- UDP-GlcNAc biosynthesis, prokaryotes, Fru-6P => UDP-GlcNAc (M00909)
- GDP-Man biosynthesis, Fru-6P => GDP-Man (M01000)
